One subsystem of EMBL GEMs Syntrophus gentianae DSM 8423, a genome-scale metabolic model of Syntrophus gentianae DSM 8423: 4 reactions and 3 genes.
The model file names no subsystems; reactions are grouped by the subsystem or pathway that their identifiers have in BiGG, VMH, KEGG or MetaCyc, so a group may be only a fragment of its pathway.

1. Glutamine synthetase, EC 6.3.1.2
   ATP + L-Glutamate + Ammonium → ADP + L-Glutamine + H+ + Phosphate  (cytosol)
   Genes: WP_093883603.1

2. Glutamate Decarboxylase, EC 4.1.1.15
   L-Glutamate + H+ → 4-Aminobutanoate + CO2  (cytosol)
   Genes: WP_093882181.1

3. Glutamate dehydrogenase  NAD, EC 1.4.1.4
   L-Glutamate + H2O + NAD+ → 2-Oxoglutarate + H+ + NADH + Ammonium  (cytosol)
   Genes: WP_093882073.1

4. Glutamate dehydrogenase (NADP), EC 1.4.1.4
   L-Glutamate + H2O + NADP+ ⇌ 2-Oxoglutarate + H+ + NADPH + Ammonium  (cytosol)
   Genes: WP_093882073.1

Genes: WP_093883603.1, WP_093882181.1, WP_093882073.1

Subsystem: Glutamate metabolism